A KEGG organism pathway
Organism: Ruminococcus sp. FMB-CY1 (Prokaryotes > Bacteria > Clostridia > Ruminococcus)
Genes are placed on KEGG's reference pathway by orthology. The organism may not use every step.
Only part of this genome's gene assignments is listed here.

[Reaction sequence 1 (genes listed for only part of it)]
1. L-Glutamate => L-Glutamyl 5-phosphate. ATP + L-Glutamate <=> ADP + L-Glutamyl 5-phosphate (R00239, EC 2.7.2.11). Catalysed by glutamate 5-kinase: proB (LCN94_11510).
2. L-Glutamyl 5-phosphate => L-Glutamate 5-semialdehyde. Reaction R03313.
3. L-Glutamate 5-semialdehyde <=> (S)-1-Pyrroline-5-carboxylate. L-Glutamate 5-semialdehyde <=> (S)-1-Pyrroline-5-carboxylate + H2O (R03314). Non-enzymatic.
4. (S)-1-Pyrroline-5-carboxylate <=> L-Proline. L-Proline + NADP+ <=> (S)-1-Pyrroline-5-carboxylate + NADPH + H+ (R01251, EC 1.5.1.2). Catalysed by pyrroline-5-carboxylate reductase: proC (LCN94_06820).

[Reaction sequence 2 (genes listed for only part of it)]
1. L-Arginine => Agmatine. L-Arginine <=> Agmatine + CO2 (R00566, EC 4.1.1.19). Catalysed by arginine decarboxylase: LCN94_05235.
2. Agmatine => Putrescine. Reaction R01157.
3. New starting compound: S-Adenosyl-L-methionine => S-Adenosylmethioninamine. Reaction R00178.
4. S-Adenosylmethioninamine + Putrescine => Spermidine. S-Adenosylmethioninamine + Putrescine <=> 5'-Methylthioadenosine + Spermidine (R01920, EC 2.5.1.16). Catalysed by spermidine synthase: speE (LCN94_05240).

[Further reactions]
* (S)-1-Pyrroline-5-carboxylate <=> L-Proline. L-Proline + NAD+ <=> (S)-1-Pyrroline-5-carboxylate + NADH + H+ (R01248, EC 1.5.1.2). Catalysed by pyrroline-5-carboxylate reductase: proC.
* Agmatine => N-Carbamoylputrescine. Agmatine + H2O <=> N-Carbamoylputrescine + Ammonia (R01416, EC 3.5.3.12). Catalysed by agmatine deiminase: aguA (LCN94_05255).
* N-Carbamoylputrescine => Putrescine. N-Carbamoylputrescine + H2O <=> Putrescine + CO2 + Ammonia (R01152, EC 3.5.1.53). Catalysed by N-carbamoylputrescine amidase: aguB (LCN94_05260).
* N1-[(S)-3-amino-3-carboxypropyl]agmatine => N1-(3-Aminopropyl)agmatine. N1-[(S)-3-amino-3-carboxypropyl]agmatine <=> N1-(3-Aminopropyl)agmatine + CO2 (R13284, EC 4.1.1.127). Catalysed by carboxyaminopropylagmatine decarboxylase: nspC (LCN94_05250).
* L-1-Pyrroline-3-hydroxy-5-carboxylate => Hydroxyproline. Hydroxyproline + NAD+ <=> L-1-Pyrroline-3-hydroxy-5-carboxylate + NADH + H+ (R03291, EC 1.5.1.2). Catalysed by pyrroline-5-carboxylate reductase: proC.
* L-1-Pyrroline-3-hydroxy-5-carboxylate => Hydroxyproline. Hydroxyproline + NADP+ <=> L-1-Pyrroline-3-hydroxy-5-carboxylate + NADPH + H+ (R03293, EC 1.5.1.2). Catalysed by pyrroline-5-carboxylate reductase: proC.

Name of this pathway: Arginine and proline metabolism - Ruminococcus sp. FMB-CY1
KEGG pathway ruc00330
Class: Metabolism > Amino acid metabolism

[Modules complete in this genome]
* Proline biosynthesis, glutamate => proline (M00015)
